Path2Models BMID000000142148: Penicillin and cephalosporin biosynthesis
Organism: Shewanella putrefaciens (strain 200)
2 reactions and 2 genes.
The model assigns no subsystems; reactions are grouped by the KEGG pathway of their KEGG reaction, so a group may be only a fragment of its pathway. Arrows are two-way because the pipeline did not curate directions.

- H2O + penicillin <=> penicilloic acid in the intracellular. Penicillin hydrolase (EC 3.5.2.6), encoded by Sput200_1981.
- isopenicillin N(1-) + 2 H2O <=> N-[(5S)-5-ammonio-5-carboxylatopentanoyl]-L-cysteinyl-D-valinate + dioxygen in the intracellular. R04872 (EC 1.21.3.1), encoded by Sput200_1787.